Glutamate metabolism in an organism or community that the file does not name
Subsystem of SRR9275141.asm1 (Gibbons-Lab/2021_microbiome_course_data), a genome-scale metabolic model of an organism or community that the file does not name. It holds 7 reactions and 12 genes.
The model file names no subsystems; reactions are grouped by the subsystem or pathway that their identifiers have in BiGG, VMH, KEGG or MetaCyc, so a group may be only a fragment of its pathway.

1. UDP N acetylglucosamine diphosphorylase, EC 2.7.7.23
   N-Acetyl-D-glucosamine 1-phosphate + H+ + UTP ⇌ Diphosphate + UDP-N-acetyl-D-galactosamine  (cytosol)
   Genes: k141_62_10

2. Glutamine synthetase, EC 6.3.1.2
   ATP + L-Glutamate + Ammonium → ADP + L-Glutamine + H+ + Phosphate  (cytosol)
   Genes: k141_42_101 or k141_7_11

3. Glutaminase, EC 1.4.1.13, 1.4.7.1, 3.5.1.2, 3.5.1.38, 4.3.3.6, 6.3.4.2, 6.3.5.2, 6.3.5.4, 6.3.5.5
   L-Glutamine + H2O → L-Glutamate + Ammonium  (cytosol)
   Genes: k141_15_58 or k141_15_59 or k141_27_35 or k141_36_121 or k141_42_166

4. Glutamate dehydrogenase  NAD, EC 1.4.1.2, 1.4.1.3, 1.4.1.4
   L-Glutamate + H2O + NAD+ ⇌ 2-Oxoglutarate + H+ + NADH + Ammonium  (cytosol)
   Genes: k141_30_26

5. Glutamate dehydrogenase (NADP), EC 1.4.1.13, 1.4.1.3, 1.4.1.4
   L-Glutamate + H2O + NADP+ ⇌ 2-Oxoglutarate + H+ + NADPH + Ammonium  (cytosol)
   Genes: k141_30_26 or (k141_27_36 and k141_60_75)

6. Glutamate synthase  NADH2, EC 1.4.1.14
   2-Oxoglutarate + L-Glutamine + H+ + NADH → 2 L-Glutamate + NAD+  (cytosol)
   Genes: k141_27_35 or k141_27_36 or k141_4_5 or (k141_27_35 and k141_27_36)

7. Glutamate synthase (NADPH), EC 1.4.1.13
   2-Oxoglutarate + L-Glutamine + H+ + NADPH → 2 L-Glutamate + NADP+  (cytosol)
   Genes: k141_27_35 or k141_27_36 or k141_4_5 or (k141_27_35 and k141_27_36) or (k141_27_36 and k141_60_75)